SRR9205718.asm1 (Gibbons-Lab/2021_microbiome_course_data): Vitamins and Cofactor Biosynthesis
Organism: an organism or community that the file does not name
5 reactions and 3 genes.
The model file names no subsystems; reactions are grouped by the subsystem or pathway that their identifiers have in BiGG, VMH, KEGG or MetaCyc, so a group may be only a fragment of its pathway.

1. Hydroxymethylpyrimidine kinase (CTP)
   4-Amino-5-hydroxymethyl-2-methylpyrimidine + CTP => 4-Amino-2-methyl-5-phosphomethylpyrimidine + CDP + H+  (cytosol)
   Genes: k141_131_119

2. Hydroxymethylpyrimidine kinase (UTP)
   4-Amino-5-hydroxymethyl-2-methylpyrimidine + UTP => 4-Amino-2-methyl-5-phosphomethylpyrimidine + H+ + UDP  (cytosol)
   Genes: k141_131_119

3. Hydroxymethylpyrimidine kinase (GTP)
   4-Amino-5-hydroxymethyl-2-methylpyrimidine + GTP => 4-Amino-2-methyl-5-phosphomethylpyrimidine + GDP + H+  (cytosol)
   Genes: k141_131_119

4. 5,10-methylenetetrahydrofolate reductase (FADH2), EC 1.7.99.5
   Flavin adenine dinucleotide reduced + H+ + 5,10-Methylenetetrahydrofolate => 5-Methyltetrahydrofolate + Flavin adenine dinucleotide oxidized  (cytosol)
   Genes: k141_57_5

5. Phosphopantothenate-cysteine ligase, EC 6.3.2.5
   D-4'-Phosphopantothenate + CTP + L-Cysteine => N-((R)-4-Phosphopantothenoyl)-L-cysteine + CDP + H+ + Phosphate  (cytosol)
   Genes: k141_41_6